Path2Models BMID000000142548: genome-scale metabolic model of Lactobacillus plantarum ZJ316
Generated automatically from KEGG and MetaCyc with the SuBliMinaL Toolbox for the Path2Models project (PMID 24180668). The file also holds 742 placeholder transport steps without genes, one for each metabolite, which are not listed.

The model has 696 reactions, 1427 metabolites and 512 genes. Metabolites by compartment: intracellular 698, extracellular 696, biomass 33.
The model assigns no subsystems; reactions are grouped by the KEGG pathway of their KEGG reaction, so a group may be only a fragment of its pathway. Arrows are two-way because the pipeline did not curate directions.

Subsystems (reactions, genes):
- Purine metabolism: 61, 59
- Pyrimidine metabolism: 57, 45
- Fatty acid biosynthesis: 42, 19
- Glycolysis / Gluconeogenesis: 41, 50
- Amino sugar and nucleotide sugar metabolism: 32, 36
- Pyruvate metabolism: 29, 46
- Galactose metabolism: 27, 27
- Phenylalanine, tyrosine and tryptophan biosynthesis: 26, 20
- Aminoacyl-tRNA biosynthesis: 25, 28
- Alanine, aspartate and glutamate metabolism: 24, 25
- Cysteine and methionine metabolism: 24, 26
- Starch and sucrose metabolism: 21, 24
- Arginine and proline metabolism: 21, 13
- Pentose phosphate pathway: 20, 20
- One carbon pool by folate: 20, 12
- Methane metabolism: 19, 34
- Folate biosynthesis: 19, 8
- Glycine, serine and threonine metabolism: 18, 31
- Fructose and mannose metabolism: 17, 21
- Citrate cycle (TCA cycle): 17, 17
- Terpenoid backbone biosynthesis: 15, 14
- Lysine biosynthesis: 15, 20
- Carbon fixation in photosynthetic organisms: 14, 13
- Carbon fixation pathways in prokaryotes: 14, 35
- Pantothenate and CoA biosynthesis: 14, 11
- Peptidoglycan biosynthesis: 14, 12
- Glycerophospholipid metabolism: 13, 12
- Reactions with no subsystem: 12, 29
- Butanoate metabolism: 12, 17
- Valine, leucine and isoleucine degradation: 11, 6
- Ubiquinone and other terpenoid-quinone biosynthesis: 11, 6
- Tyrosine metabolism: 11, 6
- Glycerolipid metabolism: 10, 14
- Histidine metabolism: 10, 11
- Thiamine metabolism: 10, 9
- Biotin metabolism: 10, 9
- Glyoxylate and dicarboxylate metabolism: 9, 12
- Valine, leucine and isoleucine biosynthesis: 9, 2
- Selenocompound metabolism: 9, 10
- Riboflavin metabolism: 9, 6
- Nicotinate and nicotinamide metabolism: 9, 6
- Propanoate metabolism: 8, 21
- Sulfur metabolism: 8, 5
- Vitamin B6 metabolism: 8, 3
- Glutathione metabolism: 7, 11
- D-Glutamine and D-glutamate metabolism: 6, 5
- Nitrogen metabolism: 6, 4
- Phenylalanine metabolism: 6, 3
- Biosynthesis of unsaturated fatty acids: 5, 7
- Xylene degradation: 5, 3
- Taurine and hypotaurine metabolism: 5, 6
- Carotenoid biosynthesis: 5, 2
- Inositol phosphate metabolism: 4, 2
- Pentose and glucuronate interconversions: 4, 3
- Streptomycin biosynthesis: 4, 4
- Ascorbate and aldarate metabolism: 3, 4
- Cyanoamino acid metabolism: 3, 4
- Glucosinolate biosynthesis: 3, 1
- Benzoate degradation: 3, 4
- beta-Alanine metabolism: 3, 2
- Phosphonate and phosphinate metabolism: 3, 3
- D-Alanine metabolism: 3, 5
- Chloroalkane and chloroalkene degradation: 3, 2
- Synthesis and degradation of ketone bodies: 2, 2
- C5-Branched dibasic acid metabolism: 2, 2
- Novobiocin biosynthesis: 2, 2
- Isoquinoline alkaloid biosynthesis: 2, 1
- Tropane, piperidine and pyridine alkaloid biosynthesis: 2, 1
- Dioxin degradation: 2, 2
- Arachidonic acid metabolism: 2, 1
- Naphthalene degradation: 2, 1
- Lipoic acid metabolism: 2, 2
- Porphyrin and chlorophyll metabolism: 2, 2
- Primary bile acid biosynthesis: 2, 4
- Benzoxazinoid biosynthesis: 1, 1
- Butirosin and neomycin biosynthesis: 1, 1
- Polyketide sugar unit biosynthesis: 1, 1
- Biosynthesis of vancomycin group antibiotics: 1, 1
- Tetracycline biosynthesis: 1, 9
- Aflatoxin biosynthesis: 1, 9
- Toluene degradation: 1, 1
- Chlorocyclohexane and chlorobenzene degradation: 1, 1
- Zeatin biosynthesis: 1, 1
- Biosynthesis of ansamycins: 1, 2
- Caprolactam degradation: 1, 1
- Aminobenzoate degradation: 1, 1

Biomass reaction BIOMASS_REACTION: glycine + L-tyrosine zwitterion + L-aspartate(1-) + L-lysinium(1+) + L-threonine zwitterion + L-isoleucine zwitterion + L-leucine zwitterion + L-valine zwitterion + L-argininium(1+) + L-asparagine zwitterion + glutamate(1-) + L-glutamine zwitterion + L-proline + L-histidine zwitterion + L-alanine zwitterion + L-serine + L-cysteine zwitterion + L-methionine zwitterion + L-phenylalanine + L-tryptophan zwitterion + AMP + GMP(3-) + CMP + UMP(2-) + dAMP + dGMP(2-) + dCMP(2-) + dTMP + glycogen + ATP => ADP + phosphate + biomass